Lactobacillus casei strain 867_LCAS (Tjmoutinho/Lactobacillus): Tryptophan metabolism
Organism: Lacticaseibacillus casei
4 reactions and 3 genes.
The model file names no subsystems; reactions are grouped by the subsystem or pathway that their identifiers have in BiGG, VMH, KEGG or MetaCyc, so a group may be only a fragment of its pathway.

1. rxn03366, EC 1.2.1.-
   H2O + NADP + 5-(2'-Formylethyl)-4,6-dihydroxypicolinate ⇌ NADPH + 2 H+ + 5-(2'-Carboxyethyl)-4,6-dihydroxypicolinate  (cytosol)
   Genes: 1582__SBML_DOT#SBML_DOT__peg_._2496

2. rxn03365, EC 1.2.1.-
   H2O + NAD + 5-(2'-Formylethyl)-4,6-dihydroxypicolinate ⇌ NADH + 2 H+ + 5-(2'-Carboxyethyl)-4,6-dihydroxypicolinate  (cytosol)
   Genes: 1582__SBML_DOT#SBML_DOT__peg_._2496

3. 2-oxoadipate dehydrogenase complex, EC 1.2.4.2, 1.8.1.4, 2.3.1.61
   NAD + CoA + H+ + 2-Oxoadipate ⇌ NADH + CO2 + Glutaryl-CoA  (cytosol)
   Genes: 1582__SBML_DOT#SBML_DOT__peg_._2130

4. Indole-3-acetamide amidohydrolase, EC 3.5.1.4
   H2O + Indole-3-acetamide → NH3 + Indoleacetate  (cytosol)
   Genes: 1582__SBML_DOT#SBML_DOT__peg_._2525